451.12 (emmamglass/PATHGENN): Naphthalene degradation
Organism: Legionella micdadei
5 reactions and 8 genes.
The model file names no subsystems; reactions are grouped by the subsystem or pathway that their identifiers have in BiGG, VMH, KEGG or MetaCyc, so a group may be only a fragment of its pathway.
Gene identifiers with a prefix, such as gmc:GY4MC1_3092, appear to be sequence matches in KEGG and can belong to other species.

1. Alcohol:Nad+ Oxidoreductase, EC 1.1.1.1
   (2-Naphthyl)methanol + NAD <-> 2-Naphthaldehyde + NADH + H+  (cytosol)
   Genes: gmc:GY4MC1_3092 or reh:H16_B1699 or lil:LA_0325 or tmc:LMI_1192 or sca:SCA_2269 or hya:HY04AAS1_1631 or tmc:LMI_2558

2. 1-Hydroxymethylnaphthalene:Nad+ Oxidoreductase, EC 1.1.1.1
   1-Naphthalenemethanol + NAD <-> 1-Naphthaldehyde + NADH + H+  (cytosol)
   Genes: gmc:GY4MC1_3092 or reh:H16_B1699 or lil:LA_0325 or tmc:LMI_1192 or sca:SCA_2269 or hya:HY04AAS1_1631 or tmc:LMI_2558

3. Salicylate,Nadh:Oxygen Oxidoreductase (1-Hydroxylating,Decarboxylating), EC 1.14.13.1
   m-Cresotic acid + NADH + O2 + 2 H+ -> H2O + NAD + CO2 + 4-Methylcatechol  (cytosol)
   Genes: tmc:LMI_1626

4. Salicylate,Nadh:Oxygen Oxidoreductase (1-Hydroxylating,Decarboxylating), EC 1.14.13.1
   3-Methylsalicylate + NADH + O2 + 2 H+ -> H2O + NAD + CO2 + 3-Methylcatechol  (cytosol)
   Genes: tmc:LMI_1626

5. Salicylate,Nadh:Oxygen Oxidoreductase (1-Hydroxylating,Decarboxylating), EC 1.14.13.1
   4-Hydroxymethylsalicylate + NADH + O2 + 2 H+ -> 4-Hydroxymethylcatechol + H2O + NAD + CO2  (cytosol)
   Genes: tmc:LMI_1626